EMBL GEMs Campylobacter fetus subsp fetus RC11: Glycine and Serine Metabolism
Organism: Campylobacter fetus subsp fetus RC11
10 reactions and 11 genes.
The model file names no subsystems; reactions are grouped by the subsystem or pathway that their identifiers have in BiGG, VMH, KEGG or MetaCyc, so a group may be only a fragment of its pathway.

1. D-serine dehydrogenase (DSERDHr)
   NADP+ + D-Serine <=> 2-Aminomalonate semialdehyde + H+ + NADPH  (cytosol)
   Genes: WP_075493252.1

2. L-serine dehydrogenase (LSERDHr), EC 1.1.1.276
   NADP+ + L-Serine <=> 2-Aminomalonate semialdehyde + H+ + NADPH  (cytosol)
   Genes: WP_075493252.1 or WP_075531843.1

3. Glycerate kinase (GLYCK2), EC 2.7.1.31
   ATP + (R)-Glycerate => D-Glycerate 2-phosphate + ADP + H+  (cytosol)
   Genes: WP_075531187.1

4. Phosphoglycerate dehydrogenase (PGCD), EC 1.1.1.95
   3-Phospho-D-glycerate + NAD+ => 3-Phosphohydroxypyruvate + H+ + NADH  (cytosol)
   Genes: WP_075493999.1 and WP_075494807.1

5. Phosphoserine transaminase (PSERT), EC 2.6.1.52
   3-Phosphohydroxypyruvate + L-Glutamate => 2-Oxoglutarate + O-Phospho-L-serine  (cytosol)
   Genes: WP_075493677.1

6. Phosphoserine phosphatase (L-serine) (PSP_L), EC 3.1.3.3
   H2O + O-Phospho-L-serine => Phosphate + L-Serine  (cytosol)
   Genes: WP_075493705.1 or WP_075494119.1

7. Glycine hydroxymethyltransferase, reversible (GHMT2r), EC 2.1.2.1
   L-Serine + 5,6,7,8-Tetrahydrofolate <=> Glycine + H2O + 5,10-Methylenetetrahydrofolate  (cytosol)
   Genes: WP_075494553.1

8. Glycine C-acetyltransferase (GLYAT), EC 2.3.1.37
   Acetyl-CoA + Glycine <=> L-2-Amino-3-oxobutanoate + CoA  (cytosol)

9. L-serine deaminase (SERD_L), EC 4.3.1.19
   L-Serine => Ammonium + Pyruvate  (cytosol)
   Genes: WP_075493249.1

10. D-serine deaminase (SERD_D), EC 4.3.1.18
   D-Serine => Ammonium + Pyruvate  (cytosol)
   Genes: WP_075495231.1

Genes: WP_075493252.1, WP_075494553.1, WP_075531187.1, WP_075531843.1, WP_075493999.1, WP_075494807.1, WP_075493677.1, WP_075493705.1, WP_075494119.1, WP_075495231.1, WP_075493249.1